Gut microbiome atlas model msp_0936c: Ubiquinone and other terpenoid-quinone biosynthesis
Organism: Helicobacter winghamensis (metagenomic species pangenome msp_0936c)
5 reactions.
The model file names no subsystems; reactions are grouped by the subsystem or pathway that their identifiers have in BiGG, VMH, KEGG or MetaCyc, so a group may be only a fragment of its pathway.

1. L-Tyrosine:2-oxoglutarate aminotransferase, EC 2.6.1.1, 2.6.1.1, 2.6.1.9, 2.6.1.5, 2.6.1.57, 2.6.1.9
   2-Oxoglutarate + L-Tyrosine ⇌ L-Glutamate + p-hydroxyphenylpyruvate  (cytosol)

2. 4-Hydroxybenzoyl-CoA hydrolase, EC 3.1.2.23
   H2O + 4-Hydroxybenzoyl-CoA → CoA + H+ + 4-Hydroxybenzoate  (cytosol)

3. Hydroxybenzoate octaprenyltransferase, EC 2.5.1.-
   4-Hydroxybenzoate + Farnesylfarnesylgeraniol → PPi + 3-Octaprenyl-4-hydroxybenzoate  (cytosol)

4. Octaprenyl-hydroxybenzoate decarboxylase, EC 4.1.1.-
   H+ + 3-Octaprenyl-4-hydroxybenzoate → CO2 + 2-Octaprenylphenol  (cytosol)

5. rxn11642, EC 4.1.1.-
   CO2 + 2-Polyprenylphenol ⇌ H+ + 4-Hydroxy-3-polyprenylbenzoate  (cytosol)